pyrimidine ribonucleosides salvage III in an organism or community that the file does not name
Subsystem of akk_GCF_026072915.1 (Zhangjyfree/fast-mic-manuscript), a genome-scale metabolic model of an organism or community that the file does not name. It holds 3 reactions and 1 gene.

1. Uridine ribohydrolase, EC 3.2.2.3
   H2O + Uridine <-> Uracil + D-Ribose  (cytosol)
   Genes: NZ_AP025943_1_372
   KEGG R01080; MetaNetX MNXR105161

2. Uridine ribohydrolase, EC 3.2.2.3
   H2O + Uridine <-> Uracil + beta-D-Ribofuranose  (cytosol)
   Genes: NZ_AP025943_1_372

3. Cytidine ribohydrolase, EC 3.2.2.3
   H2O + Cytidine <-> D-Ribose + Cytosine  (cytosol)
   Genes: NZ_AP025943_1_372
   KEGG R02137; MetaNetX MNXR97040